One subsystem of Oribacterium_sp._P6A1_[OrispP6A1_FD]-draft (thh32/MiMiC2), a genome-scale metabolic model of Oribacterium sp. P6A1: 5 reactions and 3 genes.

- L-Serine => NH3 + Pyruvate in the cytosol. L-serine ammonia-lyase (EC 4.3.1.19, 4.2.1.16), encoded by scaffold00001_12845_11679 or scaffold00009_61924_61244.
- L-Threonine => NH3 + 2-Oxobutyrate in the cytosol. L-threonine ammonia-lyase (2-oxobutanoate-forming) (EC 4.3.1.19, 4.2.1.16), encoded by scaffold00001_12845_11679.
- NAD + CoA + 3-Methyl-2-oxobutanoate => CO2 + NADH + Isobutyryl-CoA in the cytosol. 3-methyl-2-oxobutanoate:NAD+ oxidoreductase (CoA-mehtylpropanoylating) (EC 1.2.1.25), encoded by scaffold00021_30821_31897.
- NAD + CoA + 4MOP => CO2 + NADH + Isovaleryl-CoA in the cytosol. 4-methyl-2-oxopentanoate:NAD+ oxidoreductase (CoA-mehtylpropanoylating) (EC 1.2.1.25), encoded by scaffold00021_30821_31897.
- NAD + CoA + 3MOP => CO2 + NADH + 2-Methylbutyryl-CoA in the cytosol. (S)-3-methyl-2-oxopentanoate:NAD+ 2-oxidoreductase (CoA-methylbutanoylating) (EC 1.2.1.25), encoded by scaffold00021_30821_31897.

Genes: scaffold00001_12845_11679, scaffold00009_61924_61244, scaffold00021_30821_31897

Subsystem: L-threonine degradation V